AGORA2 Lactobacillus plantarum subsp plantarum ST III: Nucleotide salvage pathway
Organism: Lactobacillus plantarum subsp plantarum ST III
4 reactions and 10 genes.
Reactions are grouped by the subsystem they have in other AGORA2 strains.

1. Adenine Phosphoribosyltransferase, EC 2.4.2.7, 2.4.2.8
   Adenine + 5-Phospho-alpha-D-ribose 1-diphosphate => AMP + Diphosphate  (cytoplasm)
   Genes: LPST_RS05295 or C7M33_RS00155 [WP_003640768.1] or LPST_RS08595 or C7M33_RS11755 [WP_003644211.1]
   Rhea 16612; KEGG R00190; MetaNetX MNXR95482

2. Guanine Phosphoribosyltransferase, EC 2.4.2.22, 2.4.2.7, 2.4.2.8
   Guanine + 5-Phospho-alpha-D-ribose 1-diphosphate => GMP + Diphosphate  (cytoplasm)
   Genes: LPST_RS02210
   Rhea 25427; KEGG R01229; MetaNetX MNXR100409

3. Hypoxanthine Phosphoribosyltransferase (Hypoxanthine), EC 2.4.2.8
   Hypoxanthine + 5-Phospho-alpha-D-ribose 1-diphosphate => IMP + Diphosphate  (cytoplasm)
   Genes: LPST_RS02210
   Rhea 17976; KEGG R01132; MetaNetX MNXR100752

4. uracil phosphoribosyltransferase, EC 2.4.2.9
   5-Phospho-alpha-D-ribose 1-diphosphate + uracil => Diphosphate + UMP  (cytoplasm)
   Genes: (LPST_RS07160 or LPST_RS11155) and (upp [WP_003639227.1] or LPST_RS07160 or LPST_RS11155 or LPST_RS09950 or WP_045352580.1)
   KEGG R00966; MetaNetX MNXR105142